Omega-3 fatty acid metabolism in Homo sapiens
Subsystem of blankName (saracardoso/Metabolic_Models), a genome-scale metabolic model of Homo sapiens. It holds 75 reactions and 53 genes.

- H+ + linolenoyl-CoA + NADPH + O2 -> (6Z,9Z,12Z,15Z)-octadecatetraenoyl-CoA + 2 H2O + NADP+ in the cytosol. MAR02472 (EC 1.14.19.-), encoded by FADS2 or FADS1 or FADS3. Closed in the default model.
- (6Z,9Z,12Z,15Z)-octadecatetraenoyl-CoA + H+ + malonyl-CoA -> 3-keto-eicosa-8,11,14,17-all-cis-tetraenoyl-CoA + CO2 + CoA in the cytosol. MAR02475 (EC 2.3.1.199), encoded by ELOVL5 or ELOVL1 or ELOVL4 or ELOVL3 or ELOVL7 or ELOVL6 or ELOVL2. PMID 10970790, 10970790. MetaNetX MNXR103792.
- 3-keto-eicosa-8,11,14,17-all-cis-tetraenoyl-CoA + H+ + NADPH -> 3(S)-hydroxy-all-cis-8,11,14,17-eicosatetraenoyl-CoA + NADP+ in the cytosol. MAR02478 (EC 1.1.1.330), encoded by HSD17B12. PMID 10970790, 10970790. MetaNetX MNXR103794.
- 3(S)-hydroxy-all-cis-8,11,14,17-eicosatetraenoyl-CoA -> eicosa-(2E,8Z,11Z,14Z,17Z)-pentaenoyl-CoA + H2O in the cytosol. MAR02480 (EC 4.2.1.134), encoded by HACD3 or HIGD2A or HACD1 or HACD4 or HACD2. PMID 10970790, 10970790. MetaNetX MNXR103795.
- eicosa-(2E,8Z,11Z,14Z,17Z)-pentaenoyl-CoA + H+ + NADPH -> (8Z,11Z,14Z,17Z)-eicosatetraenoyl-CoA + NADP+ in the cytosol. MAR02482 (EC 1.3.1.93), encoded by TECR or TECRL. PMID 10970790, 10970790. MetaNetX MNXR103790.
- (8Z,11Z,14Z,17Z)-eicosatetraenoyl-CoA + H+ + NADPH + O2 -> (5Z,8Z,11Z,14Z,17Z)-eicosapentaenoyl-CoA + 2 H2O + NADP+ in the cytosol. MAR02484 (EC 1.14.19.-), encoded by FADS2 or FADS1 or FADS3. Closed in the default model.
- (5Z,8Z,11Z,14Z,17Z)-eicosapentaenoyl-CoA + H+ + malonyl-CoA -> 3-oxo-docosa-7,10,13,16,19-all-cis-pentaenoyl-CoA + CO2 + CoA in the cytosol. MAR02486 (EC 2.3.1.199), encoded by ELOVL5 or ELOVL1 or ELOVL4 or ELOVL3 or ELOVL7 or ELOVL6 or ELOVL2. PMID 10970790, 10970790. MetaNetX MNXR103797.
- 3-oxo-docosa-7,10,13,16,19-all-cis-pentaenoyl-CoA + H+ + NADPH -> 3(S)-hydroxy-docosa-7,10,13,16,19-all-cis-pentaenoyl-CoA + NADP+ in the cytosol. MAR02489 (EC 1.1.1.330), encoded by HSD17B12. PMID 10970790, 10970790. MetaNetX MNXR103798.
- 3(S)-hydroxy-docosa-7,10,13,16,19-all-cis-pentaenoyl-CoA -> 2-trans-7,10,13,16,19-all-cis-docosahexaenoyl-CoA + H2O in the cytosol. MAR02491 (EC 4.2.1.134), encoded by HACD3 or HIGD2A or HACD1 or HACD4 or HACD2. PMID 10970790, 10970790. MetaNetX MNXR103799.
- 2-trans-7,10,13,16,19-all-cis-docosahexaenoyl-CoA + H+ + NADPH -> (7Z,10Z,13Z,16Z,19Z)-docosapentaenoyl-CoA + NADP+ in the cytosol. MAR02493 (EC 1.3.1.93), encoded by TECR or TECRL. PMID 10970790, 10970790. MetaNetX MNXR103796.
- (7Z,10Z,13Z,16Z,19Z)-docosapentaenoyl-CoA + H+ + NADPH + O2 -> (4Z,7Z,10Z,13Z,16Z,19Z)-docosahexaenoyl-CoA + 2 H2O + NADP+ in the cytosol. MAR02495, no gene assigned. Closed in the default model.
- (7Z,10Z,13Z,16Z,19Z)-docosapentaenoyl-CoA + H+ + malonyl-CoA -> 3-oxo-tetracosa-9,12,15,18,21-all-cis-pentaenoyl-CoA + CO2 + CoA in the cytosol. MAR02497 (EC 2.3.1.199), encoded by ELOVL5 or ELOVL1 or ELOVL4 or ELOVL3 or ELOVL7 or ELOVL6 or ELOVL2. PMID 10970790, 10970790. MetaNetX MNXR103801.
- 3-oxo-tetracosa-9,12,15,18,21-all-cis-pentaenoyl-CoA + H+ + NADPH -> 3(S)-hydroxy-tetracosa-9,12,15,18,21-all-cis-pentaenoyl-CoA + NADP+ in the cytosol. MAR02499 (EC 1.1.1.330), encoded by HSD17B12. PMID 10970790, 10970790. MetaNetX MNXR103802.
- 3(S)-hydroxy-tetracosa-9,12,15,18,21-all-cis-pentaenoyl-CoA -> 2-trans-9,12,15,18,21-all-cis-tetracosahexaenoyl-CoA + H2O in the cytosol. MAR02501 (EC 4.2.1.134), encoded by HACD3 or HIGD2A or HACD1 or HACD4 or HACD2. PMID 10970790, 10970790. MetaNetX MNXR103803.
- 2-trans-9,12,15,18,21-all-cis-tetracosahexaenoyl-CoA + H+ + NADPH -> (9Z,12Z,15Z,18Z,21Z)-tetracosapentaenoyl-CoA + NADP+ in the cytosol. MAR02503 (EC 1.3.1.93), encoded by TECR or TECRL. PMID 10970790, 10970790. MetaNetX MNXR103800.
- (9Z,12Z,15Z,18Z,21Z)-tetracosapentaenoyl-CoA + H+ + NADH + O2 -> (6Z,9Z,12Z,15Z,18Z,21Z)-tetracosahexaenoyl-CoA + 2 H2O + NAD+ in the cytosol. MAR02505 (EC 1.14.19.3), encoded by FADS2 or FADS1 or FADS3. Closed in the default model.
- (8Z,11Z,14Z,17Z)-eicosatetraenoyl-CoA + H+ + malonyl-CoA -> 3-oxo-docosa-10,13,16,19-all-cis-tetraenoyl-CoA + CO2 + CoA in the cytosol. MAR02515 (EC 2.3.1.199), encoded by ELOVL5 or ELOVL1 or ELOVL4 or ELOVL3 or ELOVL7 or ELOVL6 or ELOVL2. PMID 10970790, 10970790. MetaNetX MNXR103821.
- 3-oxo-docosa-10,13,16,19-all-cis-tetraenoyl-CoA + H+ + NADPH -> 3(S)-hydroxy-docosa-10,13,16,19-all-cis-tetraenoyl-CoA + NADP+ in the cytosol. MAR02516 (EC 1.1.1.330), encoded by HSD17B12. PMID 10970790, 10970790. MetaNetX MNXR103822.
- 3(S)-hydroxy-docosa-10,13,16,19-all-cis-tetraenoyl-CoA -> H2O + trans,cis,cis,cis,cis-2,10,13,16,19-docosapentaenoyl-CoA in the cytosol. MAR02518 (EC 4.2.1.134), encoded by HACD3 or HIGD2A or HACD1 or HACD4 or HACD2. PMID 10970790, 10970790. MetaNetX MNXR103823.
- H+ + NADPH + trans,cis,cis,cis,cis-2,10,13,16,19-docosapentaenoyl-CoA -> 10,13,16,19-docosatetraenoyl-CoA + NADP+ in the cytosol. MAR02520 (EC 1.3.1.93), encoded by TECR or TECRL. PMID 10970790, 10970790. MetaNetX MNXR103820.
- 10,13,16,19-docosatetraenoyl-CoA + H+ + malonyl-CoA -> 3-oxo-tetracosa-12,15,18,21-all-cis-tetraenoyl-CoA + CO2 + CoA in the cytosol. MAR02522 (EC 2.3.1.199), encoded by ELOVL5 or ELOVL1 or ELOVL4 or ELOVL3 or ELOVL7 or ELOVL6 or ELOVL2. PMID 10970790, 10970790. MetaNetX MNXR103825.
- 3-oxo-tetracosa-12,15,18,21-all-cis-tetraenoyl-CoA + H+ + NADPH -> 3(S)-hydroxy-tetracosa-12,15,18,21-all-cis-tetraenoyl-CoA + NADP+ in the cytosol. MAR02524 (EC 1.1.1.330), encoded by HSD17B12. PMID 10970790, 10970790. MetaNetX MNXR103826.
- 3(S)-hydroxy-tetracosa-12,15,18,21-all-cis-tetraenoyl-CoA -> H2O + trans,cis,cis,cis,cis-2,12,15,18,21-tetracosapentaenoyl-CoA in the cytosol. MAR02526 (EC 4.2.1.134), encoded by HACD3 or HIGD2A or HACD1 or HACD4 or HACD2. PMID 10970790, 10970790. MetaNetX MNXR103827.
- H+ + NADPH + trans,cis,cis,cis,cis-2,12,15,18,21-tetracosapentaenoyl-CoA -> 12,15,18,21-tetracosatetraenoyl-CoA + NADP+ in the cytosol. MAR02528 (EC 1.3.1.93), encoded by TECR or TECRL. PMID 10970790, 10970790. MetaNetX MNXR103824.
- (6Z,9Z,12Z,15Z,18Z,21Z)-tetracosahexaenoyl-CoA + O2 -> delta2-THA-CoA + H2O2 in the peroxisome. MAR02510 (EC 1.3.3.6), encoded by ACOX3 or ACOX1. PMID 11734209, 11734209.
- delta2-THA-CoA + H2O -> 3-hydroxy-THA-CoA in the peroxisome. MAR02511 (EC 4.2.1.17), encoded by HADHA and EHHADH and ECI1 and ECI2. PMID 11734209, 11734209.
- 3-hydroxy-THA-CoA + NAD+ -> 3-keto-THA-CoA + H+ + NADH in the peroxisome. MAR02512 (EC 1.1.1.35, 1.1.1.211), encoded by ACAA1 and EHHADH and HSD17B4. PMID 11734209, 11734209.
- 3-keto-THA-CoA + CoA -> (4Z,7Z,10Z,13Z,16Z,19Z)-docosahexaenoyl-CoA + acetyl-CoA in the peroxisome. MAR02513 (EC 2.3.1.16), encoded by ACAA1 and MYO5B. PMID 11734209, 11734209. KEGG R07937.
- H+ + linolenoyl-CoA + malonyl-CoA -> 3-oxoeicosa-cis,cis,cis-11,14,17-trienoyl-CoA + CO2 + CoA in the cytosol. MAR02530 (EC 2.3.1.199), encoded by ELOVL5 or ELOVL1 or ELOVL4 or ELOVL3 or ELOVL7 or ELOVL6 or ELOVL2. PMID 10970790, 10970790. MetaNetX MNXR103812.
- 3-oxoeicosa-cis,cis,cis-11,14,17-trienoyl-CoA + H+ + NADPH -> (3S)-hydroxy-eicosa-cis,cis,cis-11,14,17-trienoyl-CoA + NADP+ in the cytosol. MAR02533 (EC 1.1.1.330), encoded by HSD17B12. PMID 10970790, 10970790. MetaNetX MNXR103813.
- (3S)-hydroxy-eicosa-cis,cis,cis-11,14,17-trienoyl-CoA -> H2O + trans,cis,cis,cis-2,11,14,17-eicosatetraenoyl-CoA in the cytosol. MAR02535 (EC 4.2.1.134), encoded by HACD3 or HIGD2A or HACD1 or HACD4 or HACD2. PMID 10970790, 10970790. MetaNetX MNXR103814.
- H+ + NADPH + trans,cis,cis,cis-2,11,14,17-eicosatetraenoyl-CoA -> (11Z,14Z,17Z)-eicosatrienoyl-CoA + NADP+ in the cytosol. MAR02537 (EC 1.3.1.93), encoded by TECR or TECRL. PMID 10970790, 10970790. MetaNetX MNXR103815.
- (11Z,14Z,17Z)-eicosatrienoyl-CoA + H+ + malonyl-CoA -> 3-oxo-docosa-13,16,19-all-cis-trienoyl-CoA + CO2 + CoA in the cytosol. MAR02540 (EC 2.3.1.199), encoded by ELOVL5 or ELOVL1 or ELOVL4 or ELOVL3 or ELOVL7 or ELOVL6 or ELOVL2. PMID 10970790, 10970790. MetaNetX MNXR103821.
- 3-oxo-docosa-13,16,19-all-cis-trienoyl-CoA + H+ + NADPH -> 3(S)-hydroxy-docosa-13,16,19-all-cis-trienoyl-CoA + NADP+ in the cytosol. MAR02541 (EC 1.1.1.330), encoded by HSD17B12. PMID 10970790, 10970790. MetaNetX MNXR103822.
- 3(S)-hydroxy-docosa-13,16,19-all-cis-trienoyl-CoA -> H2O + trans,cis,cis,cis-2,13,16,19-docosatetraenoyl-CoA in the cytosol. MAR02542 (EC 4.2.1.134), encoded by HACD3 or HIGD2A or HACD1 or HACD4 or HACD2. PMID 10970790, 10970790. MetaNetX MNXR103823.
- H+ + NADPH + trans,cis,cis,cis-2,13,16,19-docosatetraenoyl-CoA -> 13,16,19-docosatrienoyl-CoA + NADP+ in the cytosol. MAR02543 (EC 1.3.1.93), encoded by TECR or TECRL. PMID 10970790, 10970790. MetaNetX MNXR103820.
- EPA + O2 -> 5(S)-HpEPE in the cytosol. MAR02544 (EC 1.13.11.34), encoded by ALOX5. PMID 10617998. MetaNetX MNXR103921.
- 5(S)-HEPE + H2O <-> 5(S)-HpEPE + 2 H+ in the cytosol. MAR02545, no gene assigned. PMID 6330066. MetaNetX MNXR103927.
- 5(S)-HpEPE <-> H2O + leukotriene A5 in the cytosol. MAR02549, no gene assigned. PMID 8847485. MetaNetX MNXR103922.
- H2O + leukotriene A5 -> 5,12-dihydroxy-(6E)-LTB5 in the cytosol. MAR02550, no gene assigned. PMID 8847485. MetaNetX MNXR103926.
- H2O + leukotriene A5 <-> leukotriene B5 in the cytosol. MAR02551 (EC 3.3.2.6), encoded by LTA4H. PMID 6330066, 6096400. MetaNetX MNXR103925.
- H+ + leukotriene B5 + NADPH + O2 -> 20-hydroxy-LTB5 + H2O + NADP+ in the cytosol. MAR02553 (EC 1.14.13.30), encoded by CYP4F11 or CYP4F22 or CYP4F2 or CYP4F8 or CYP4F3. PMID 8847485. MetaNetX MNXR103937.
- GSH + leukotriene A5 <-> leukotriene C5 in the cytosol. MAR02552 (EC 4.4.1.20), encoded by LTC4S. PMID 6096400, 6330066. MetaNetX MNXR103929.
- H2O + leukotriene C5 <-> glutamate + leukotriene D5 in the cytosol. MAR02556 (EC 2.3.2.2), encoded by GGT5 or GGT1 or GGTLC2 or GGT7 or GGT2P or GGT6 or GGTLC3. PMID 6096400, 6330066. MetaNetX MNXR103928.
- 5(S)-HEPE + NADP+ <-> 5-oxo-EPE + H+ + NADPH in the cytosol. MAR02546 (EC 1.1.1.184), encoded by DHRS4 or CBR1 or CBR3. PMID 8847485. MetaNetX MNXR103935.
- 5(S)-HEPE + NADP+ <-> 5-oxo-EPE + H+ + NADPH in the peroxisome. MAR02548 (EC 1.1.1.184), encoded by DHRS4 or CBR1 or CBR3. PMID 8847485. MetaNetX MNXR103935.
- H+ + leukotriene B5 + NADPH + O2 -> 20-hydroxy-LTB5 + H2O + NADP+ in the endoplasmic reticulum. MAR02555 (EC 1.14.13.30), encoded by CYP4F11 or CYP4F22 or CYP4F2 or CYP4F8 or CYP4F3. PMID 8847485. MetaNetX MNXR103937.
- EPA + O2 -> 15(R)-HpEPE in the cytosol. MAR02557 (EC 1.14.99.1), encoded by PTGS2 or PTGS1. PMID 11034610. MetaNetX MNXR103923.
- 15(R)-HpEPE -> 15(S)-HpEPE in the cytosol. MAR02558, no gene assigned. Closed in the default model.
- 15(R)-HEPE + H2O <-> 15(R)-HpEPE + 2 H+ in the cytosol. MAR02560, no gene assigned.
- 15(S)-HEPE + H2O -> 15(S)-HpEPE + 2 H+ in the cytosol. MAR02559, no gene assigned. PMID 11034610. MetaNetX MNXR103924. Closed in the default model.
- 15(R)-HEPE + O2 -> 5(S),6(S)-epoxy-15(R)-HEPE + H2O in the cytosol. MAR02561 (EC 1.13.11.34), encoded by ALOX5. MetaNetX MNXR103931.
- 5(S),6(S)-epoxy-15(R)-HEPE + H2O -> 15-epi-lipoxin B5 in the cytosol. MAR02562 (EC 3.3.2.9, 3.3.2.10), encoded by EPHX2 or EPHX1. PMID 11034610. MetaNetX MNXR103933.
- 5(S),6(S)-epoxy-15(R)-HEPE + H2O -> 15-epi-lipoxin A5 in the cytosol. MAR02563 (EC 3.3.2.9, 3.3.2.10), encoded by EPHX2 or EPHX1. PMID 11034610. MetaNetX MNXR103934.
- EPA + O2 -> 5(S)-HpEPE in the nucleus. MAR02565 (EC 1.13.11.34), encoded by ALOX5. PMID 10617998. MetaNetX MNXR103921.
- EPA + O2 -> 15(R)-HpEPE in the nucleus. MAR02566 (EC 1.14.99.1), encoded by PTGS2 or PTGS1. PMID 11034610. MetaNetX MNXR103923.
- 15(R)-HEPE + H2O <-> 15(R)-HpEPE + 2 H+ in the nucleus. MAR02567, no gene assigned.
- 15(R)-HEPE + O2 -> 5(S),6(S)-epoxy-15(R)-HEPE + H2O in the nucleus. MAR02568 (EC 1.13.11.34), encoded by ALOX5. PMID 11034610. MetaNetX MNXR103931.
- EPA + O2 -> 15(R)-HpEPE in the endoplasmic reticulum. MAR02570 (EC 1.14.99.1), encoded by PTGS2 or PTGS1. PMID 11034610. MetaNetX MNXR103923.
- 15(R)-HEPE + H2O <-> 15(R)-HpEPE + 2 H+ in the endoplasmic reticulum. MAR02571, no gene assigned.
- 15(R)-HEPE + O2 -> 5(S),6(S)-epoxy-15(R)-HEPE + H2O in the endoplasmic reticulum. MAR02572 (EC 1.13.11.34), encoded by ALOX5. PMID 11034610. MetaNetX MNXR103931.
- 5(S),6(S)-epoxy-15(R)-HEPE + H2O -> 15-epi-lipoxin A5 in the endoplasmic reticulum. MAR02573 (EC 3.3.2.9, 3.3.2.10), encoded by EPHX2 or EPHX1. PMID 11034610. MetaNetX MNXR103934.
- 5(S),6(S)-epoxy-15(R)-HEPE + H2O -> 15-epi-lipoxin B5 in the endoplasmic reticulum. MAR02574 (EC 3.3.2.9, 3.3.2.10), encoded by EPHX2 or EPHX1. PMID 11034610. MetaNetX MNXR103933.
- EPA + O2 -> 15(R)-HpEPE in the peroxisome. MAR02576 (EC 1.14.99.1), encoded by PTGS2 or PTGS1. PMID 11034610. MetaNetX MNXR103923.
- 15(R)-HEPE + H2O <-> 15(R)-HpEPE + 2 H+ in the peroxisome. MAR02577, no gene assigned.
- 15(R)-HEPE + O2 -> 5(S),6(S)-epoxy-15(R)-HEPE + H2O in the peroxisome. MAR02578 (EC 1.13.11.34), encoded by ALOX5. MetaNetX MNXR103931.
- 5(S),6(S)-epoxy-15(R)-HEPE + H2O -> 15-epi-lipoxin A5 in the peroxisome. MAR02579 (EC 3.3.2.9, 3.3.2.10), encoded by EPHX2 or EPHX1. PMID 11034610. MetaNetX MNXR103934.
- 5(S),6(S)-epoxy-15(R)-HEPE + H2O -> 15-epi-lipoxin B5 in the peroxisome. MAR02580 (EC 3.3.2.9, 3.3.2.10), encoded by EPHX2 or EPHX1. PMID 11034610. MetaNetX MNXR103933.
- EPA + H+ + NADPH + 2 O2 -> H2O + NADP+ + PGH3 in the cytosol. MAR02581 (EC 1.14.99.1), encoded by PTGS2 or PTGS1 or TBCB. Closed in the default model.
- PGH3 -> prostaglandin E3 in the cytosol. MAR02583 (EC 5.3.99.3), encoded by PTGES3 or PTGES2 or PTGES. PMID 12234478. MetaNetX MNXR103930. Closed in the default model.
- EPA + H+ + NADPH + 2 O2 -> H2O + NADP+ + PGH3 in the nucleus. MAR02582 (EC 1.14.99.1), encoded by PTGS2 or PTGS1 or TBCB. Closed in the default model.
- PGH3 -> prostaglandin E3 in the nucleus. MAR02584 (EC 5.3.99.3), encoded by PTGES3 or PTGES2 or PTGES. PMID 12234478. MetaNetX MNXR103930. Closed in the default model.
- (18R)-HEPE + O2 -> 5,6-epoxy,(18R)-HEPE + H2O in the cytosol. MAR02586 (EC 1.13.11.34), encoded by ALOX5. MetaNetX MNXR103936.
- 5,12,18R-TriHEPE <-> 5,6-epoxy,(18R)-HEPE + H2O in the cytosol. MAR02587, no gene assigned. PMID 11034610. MetaNetX MNXR103932.
- (18R)-hydroxy-(5Z,8Z,11Z,14Z,16E)-eicosapentaenoic acid + O2 <-> 5,6-epoxy,(18R)-HEPE + H2O in the cytosol. MAR02588 (EC 1.13.11.34), encoded by ALOX5. PMID 11034610. MetaNetX MNXR103936.

Genes: FADS2, FADS1, FADS3, ELOVL5, ELOVL1, ELOVL4, ELOVL3, ELOVL7, ELOVL6, ELOVL2, HSD17B12, HACD3, HIGD2A, HACD1, HACD4, HACD2, TECR, TECRL, ACOX3, ACOX1, HADHA, EHHADH, ECI1, ECI2, ACAA1, HSD17B4, MYO5B, ALOX5, DHRS4, CBR1, CBR3, LTA4H, LTC4S, CYP4F11, CYP4F22, CYP4F2, CYP4F8, CYP4F3, GGT5, GGT1, GGTLC2, GGT7, GGT2P, GGT6, GGTLC3, PTGS2, PTGS1, EPHX2, EPHX1, TBCB, PTGES3, PTGES2, PTGES